E3R11 (sirno/niche_expansion_data), a genome-scale metabolic model of an organism or community that the file does not name: subsystems with one or two reactions
The model file names no subsystems; reactions are grouped by the subsystem or pathway that their identifiers have in BiGG, VMH, KEGG or MetaCyc, so a group may be only a fragment of its pathway.

Benzoate degradation
1. 3-oxoadipyl-CoA thiolase (3OXCOAT), EC 2.3.1.174
   Coenzyme A + 3-Oxoadipyl-CoA → Acetyl-CoA + Succinyl-CoA  (cytosol)
   Genes: SEED_fig_6666666_304704_peg_2425

Urea cycle and metabolism of amino groups
1. 4-Aminobutyraldehyde:NAD+ oxidoreductase (4ABUTD), EC 1.2.1.3
   4-Aminobutanal + H2O + Nicotinamide adenine dinucleotide phosphate → 4-Aminobutanoate + 2 H+ + Nicotinamide adenine dinucleotide phosphate - reduced  (cytosol)
   Genes: SEED_fig_6666666_304704_peg_1777 or SEED_fig_6666666_304704_peg_2469

Fatty Acid Degradation
1. Acyl-CoA dehydrogenase (butanoyl-CoA) (ACOAD1), EC 1.3.99.2
   Crotonoyl-CoA + H+ + Nicotinamide adenine dinucleotide - reduced → Butanoyl-CoA + Nicotinamide adenine dinucleotide  (cytosol)
   Genes: SEED_fig_6666666_304704_peg_2324
2. Acyl-CoA dehydrogenase (hexanoyl-CoA) (ACOAD2), EC 1.3.1.44
   H+ + Trans-Hex-2-enoyl-CoA + Nicotinamide adenine dinucleotide - reduced → Hexanoyl-CoA (n-C6:0CoA) + Nicotinamide adenine dinucleotide  (cytosol)
   Genes: SEED_fig_6666666_304704_peg_2324 or SEED_fig_6666666_304704_peg_3157

Alternate Carbon, Butanediol Metabolism
1. Acetoin dehydrogenase (ACTD2)
   Coenzyme A + Nicotinamide adenine dinucleotide + R Acetoin → Acetaldehyde + Acetyl-CoA + H+ + Nicotinamide adenine dinucleotide - reduced  (cytosol)
   Genes: SEED_fig_6666666_304704_peg_2045 or (SEED_fig_6666666_304704_peg_135 and SEED_fig_6666666_304704_peg_3687)

Coenzymes and prosthetic groups
1. 4 amino 5 hydroxymethyl 2 methylpyrimidine synthetase (AHMMPS_1)
   5-amino-1-(5-phospho-D-ribosyl)imidazole + H2O → 4-Amino-5-hydroxymethyl-2-methylpyrimidine + Glycolaldehyde + 0.5 O2 + Phosphate  (cytosol)

Purine metabolism
1. AICART2, EC 6.3.4.23
   5-Amino-1-(5-Phospho-D-ribosyl)imidazole-4-carboxamide + ATP + Formate → ADP + 5-Formamido-1-(5-phospho-D-ribosyl)imidazole-4-carboxamide + Phosphate  (cytosol)

Purine metabolism (De novo)
1. Phosphoribosylaminoimidazole carboxylase  ATP dependent (AIRC1)
   5-amino-1-(5-phospho-D-ribosyl)imidazole + ATP + CO2 + H2O → 5-amino-1-(5-phospho-D-ribosyl)imidazole-4-carboxylate + ADP + 2 H+ + Phosphate  (cytosol)
   Genes: SEED_fig_6666666_304704_peg_1059

IMP Biosynthesis
1. Phosphoribosylaminoimidazole carboxylase (AIRCr), EC 4.1.1.21
   5-amino-1-(5-phospho-D-ribosyl)imidazole + CO2 ⇌ 5-amino-1-(5-phospho-D-ribosyl)imidazole-4-carboxylate + H+  (cytosol)
   Genes: SEED_fig_6666666_304704_peg_1059 and SEED_fig_6666666_304704_peg_1060

TCA cycle
1. Pyruvate dehydrogenase (dihydrolipoamide dehydrogenase) reversible (PDHcr), EC 1.8.1.4
   Nicotinamide adenine dinucleotide + Dihydrolipoamide → H+ + Nicotinamide adenine dinucleotide - reduced + Lipoamide  (cytosol)
   Genes: SEED_fig_6666666_304704_peg_2045
2. Oxoglutarate dehydrogenase (lipoamide) (AKGDa), EC 1.2.4.2
   2-Oxoglutarate + H+ + Lipoamide ⇌ CO2 + S Succinyldihydrolipoamide  (cytosol)

Redox Metabolism
1. Aldehyde dehydrogenase  formaldehyde  NAD (ALDD1), EC 1.2.1.46
   Formaldehyde + H2O + Nicotinamide adenine dinucleotide → Formate + 2 H+ + Nicotinamide adenine dinucleotide - reduced  (cytosol)
   Genes: SEED_fig_6666666_304704_peg_3311 or SEED_fig_6666666_304704_peg_3634

Alternate Carbon and Nitrogen source, Amines and Polyamines Metabolism
1. Betaine-aldehyde dehydrogenase (BETALDHy), EC 1.2.1.8
   Betaine aldehyde + H2O + Nicotinamide adenine dinucleotide phosphate → Glycine betaine + 2 H+ + Nicotinamide adenine dinucleotide phosphate - reduced  (cytosol)
   Genes: SEED_fig_6666666_304704_peg_940
2. CHOLINE-SULFATASE-RXN (CHOLSH), EC 3.1.6.6
   H2O + Choline sulfate → Choline + H+ + Sulfate  (cytosol)
   Genes: SEED_fig_6666666_304704_peg_457

Starch and sucrose metabolism
1. Beta-glucosidase (BGLA), EC 3.2.1.74
   H2O + Cellobiose → 2 D-Glucose  (cytosol)
2. Maltose 6  phosphate glucosidase (MAL6PG), EC 3.2.1.122
   H2O + Maltose 6'-phosphate → D-Glucose 6-phosphate + D-Glucose  (cytosol)

Other Amino Acid Metabolism
1. Choline dehydrogenase (CHOLD), EC 1.1.1.1
   Choline + Nicotinamide adenine dinucleotide → Betaine aldehyde + H+ + Nicotinamide adenine dinucleotide - reduced  (cytosol)
   Genes: SEED_fig_6666666_304704_peg_3668 or SEED_fig_6666666_304704_peg_939

Nucleotide Metabolism
1. CMP deaminase (CMPDAi), EC 3.5.4.12
   CMP + H+ + H2O → Ammonium + UMP  (cytosol)
   Genes: SEED_fig_6666666_304704_peg_2507

Pyrimidine metabolism
1. DCMP deaminase (DCMPDA), EC 3.5.4.12
   DCMP + H+ + H2O ⇌ DUMP + Ammonium  (cytosol)
   Genes: SEED_fig_6666666_304704_peg_2507

Pyrimidine catabolism
1. Dihydropyrimidinase (5,6-dihydrouracil) (DHPM1), EC 3.5.2.2
   5,6-dihydrouracil + H2O → H+ + N-Carbamoyl-beta-alanine  (cytosol)
2. B-ureidopropionase (UPPN), EC 3.5.1.6
   2 H+ + H2O + N-Carbamoyl-beta-alanine → Beta-Alanine + CO2 + Ammonium  (cytosol)
   Genes: SEED_fig_6666666_304704_peg_3500

Riboflavin metabolism
1. GTP cyclohydrolase II (GTPCII)
   GTP + 3 H2O → Formate + 2 H+ + Diphosphate + 2 5 Diamino 6 hydroxy 4 5 phosphoribosylamino pyrimidine  (cytosol)
   Genes: SEED_fig_6666666_304704_peg_1860 or SEED_fig_6666666_304704_peg_3121 or SEED_fig_6666666_304704_peg_447 or SEED_fig_6666666_304704_peg_733
2. Diaminohydroxyphosphoribosylaminopyrimidine deaminase (DHPPDA)
   H+ + H2O + 2 5 Diamino 6 hydroxy 4 5 phosphoribosylamino pyrimidine → 5-Amino-6-(5'-phosphoribosylamino)uracil + Ammonium  (cytosol)

Tetrahydrobiopterin
1. 6,7-dihydropteridine reductase (DHPR), EC 1.5.1.34
   H+ + Nicotinamide adenine dinucleotide - reduced + 6,7-Dihydrobiopterin → Nicotinamide adenine dinucleotide + Tetrahydrobiopterin  (cytosol)

Fatty acid activation
1. Fatty acid  CoA ligase  hexadecanoate (FACOAL160), EC 6.2.1.3
   ATP + Coenzyme A + Hexadecanoate (n-C16:0) → AMP + Palmitoyl-CoA (n-C16:0CoA) + Diphosphate  (cytosol)
   Genes: SEED_fig_6666666_304704_peg_107 or SEED_fig_6666666_304704_peg_4403

Phosphate and sulfur
1. FMN dependent monooxygenase  taurine (FDMO4_1)
   O2 + Taurine + Flavin mononucleotide reduced → FMN + H+ + H2O + Sulfite + Aminoacetaldehyde  (cytosol)

Iron uptake and metabolism
1. Flavodoxin reductase (NADPH) (FLDR2)
   2 Flavodoxin semi oxidized + Nicotinamide adenine dinucleotide phosphate - reduced → 2 Flavodoxin reduced + H+ + Nicotinamide adenine dinucleotide phosphate  (cytosol)
   Genes: (SEED_fig_6666666_304704_peg_2585 and SEED_fig_6666666_304704_peg_4179) or (SEED_fig_6666666_304704_peg_2585 and SEED_fig_6666666_304704_peg_903)

Membrane bioenergetics
1. FMN reductase  NADPH dependent (FMNRy)
   FMN + H+ + Nicotinamide adenine dinucleotide phosphate - reduced → Nicotinamide adenine dinucleotide phosphate + Flavin mononucleotide reduced  (cytosol)
   Genes: SEED_fig_6666666_304704_peg_432

Central Metabolism
1. Glycerol-3-phosphate dehydrogenase (FAD) (G3PD), EC 1.1.99.5
   Flavin adenine dinucleotide oxidized + Glycerol 3-phosphate → Dihydroxyacetone phosphate + Flavin adenine dinucleotide reduced  (cytosol)
   Genes: SEED_fig_6666666_304704_peg_2164

Galactose metabolism
1. Galactose 1 phosphate uridylyltransferase (GALT), EC 2.7.7.64
   Alpha-D-Galactose 1-phosphate + H+ + UTP ⇌ Diphosphate + UDPgalactose  (cytosol)

Glyoxylate and dicarboxylate metabolism
1. Glycolate oxidase (GLYCTO1), EC 1.1.3.15
   Glycolate + O2 → Glyoxylate + Hydrogen peroxide  (cytosol)
   Genes: SEED_fig_6666666_304704_peg_3275
2. Glyoxylate oxidase (GLXO1)
   Glyoxylate + H2O + Nicotinamide adenine dinucleotide → 2 H+ + Nicotinamide adenine dinucleotide - reduced + Oxalate  (cytosol)
   Genes: SEED_fig_6666666_304704_peg_1777 or SEED_fig_6666666_304704_peg_2469 or SEED_fig_6666666_304704_peg_3311

Calvin cycle/Pentose phosphate pathway
1. Glyoxalase I; Ni-dependent (GLYOX_1), EC 4.4.1.5
   (R)-S-Lactoylglutathione ⇌ Reduced glutathione + Methylglyoxal  (cytosol)
   Genes: SEED_fig_6666666_304704_peg_3534
2. Phosphoribulokinase (PRUK), EC 2.7.1.19
   ATP + D-Ribulose 5-phosphate → ADP + H+ + D-Ribulose 1,5-bisphosphate  (cytosol)
   Genes: SEED_fig_6666666_304704_peg_1266

Glutathione metabolism
1. Glutathione peridoxase (GTHPi), EC 1.11.1.9
   2 Reduced glutathione + Hydrogen peroxide → Oxidized glutathione + 2 H2O  (cytosol)
   Genes: SEED_fig_6666666_304704_peg_3756

Butanoate metabolism
1. HCO3 equilibration reaction (HCO3E), EC 4.2.1.1
   CO2 + H2O ⇌ H+ + Bicarbonate  (cytosol)
   Genes: SEED_fig_6666666_304704_peg_4190 (can also be spontaneous)

Terpenoid backbone biosynthesis
1. Hydroxymethylglutaryl-CoA lyase (HMGL), EC 4.1.3.4
   Hydroxymethylglutaryl CoA C27H39N7O20P3S → Acetoacetate + Acetyl-CoA  (cytosol)
   Genes: SEED_fig_6666666_304704_peg_2331

Fatty acid elongation
1. B-ketoacyl synthetase (palmitate, n-C16:0) (KAS8), EC 2.3.1.85
   Acetyl-CoA + 20 H+ + 7 Malonyl-CoA + 14 Nicotinamide adenine dinucleotide phosphate - reduced → 7 CO2 + 8 Coenzyme A + 6 H2O + Hexadecanoate (n-C16:0) + 14 Nicotinamide adenine dinucleotide phosphate  (cytosol)
   Genes: SEED_fig_6666666_304704_peg_2303 or SEED_fig_6666666_304704_peg_2426

Fructose and mannose metabolism
1. Mannose 1 phosphate guanylyltransferase (MAN1PT), EC 2.7.7.13
   GTP + H+ + D-Mannose 1-phosphate → GDP-D-mannose + Diphosphate  (cytosol)
   Genes: SEED_fig_6666666_304704_peg_1958
2. D sorbitol dehydrogenase  D fructose producing (SBTD_D2), EC 1.1.1.15
   Nicotinamide adenine dinucleotide + D-Sorbitol → D-Fructose + H+ + Nicotinamide adenine dinucleotide - reduced  (cytosol)
   Genes: SEED_fig_6666666_304704_peg_3634

Polyprenyl Metabolism
1. 2C-methyl-D-erythritol 2,4 cyclodiphosphate dehydratase (MECDPDH)
   2-C-methyl-D-erythritol 2,4-cyclodiphosphate + H+ → 1-hydroxy-2-methyl-2-(E)-butenyl 4-diphosphate + H2O  (cytosol)
   Genes: SEED_fig_6666666_304704_peg_169

Channel-type facilitator
1. Nitrite transport, extracellular (NARK)
   Nitrite [cytosol] → Nitrite [extracellular space]
   Genes: SEED_fig_6666666_304704_peg_3770

Biomass and maintenance functions
1. Nucleoside-triphosphatase (ATP) (NTP1), EC 3.6.4.9
   ATP + H2O → ADP + H+ + Phosphate  (cytosol)
   Genes: SEED_fig_6666666_304704_peg_100 or SEED_fig_6666666_304704_peg_4097 or SEED_fig_6666666_304704_peg_4235
2. ATP maintenance requirement (ATPM), EC 3.6.1.15, 3.6.1.3, 3.6.1.5
   ATP + H2O → ADP + H+ + Phosphate  (cytosol)
   Genes: none (spontaneous)

Nitrite metabolism
1. NTRARz
   Nitrate + Reduced thioredoxin → H2O + Nitrite + Oxidized thioredoxin  (cytosol)
   Genes: SEED_fig_6666666_304704_peg_131

ORN transport
1. Ornithine transport via ABC system (ORNabc), EC 3.6.3.21
   ATP [cytosol] + H2O [cytosol] + Ornithine [extracellular space] → ADP [cytosol] + H+ [cytosol] + Ornithine [cytosol] + Phosphate [cytosol]
   Genes: SEED_fig_6666666_304704_peg_1105 or (SEED_fig_6666666_304704_peg_2959 and SEED_fig_6666666_304704_peg_2961 and SEED_fig_6666666_304704_peg_519)

Homogentisate Pathway
1. L-Phenylalanine,tetrahydrobiopterin:oxygen oxidoreductase (4-hydroxylating) Phenylalanine, tyrosine and tryptophan biosynthesis EC:1.14.16.1 (PHETHPTOX)
   O2 + L-Phenylalanine + Tetrahydrobiopterin → H2O + L-Tyrosine + 6,7-Dihydrobiopterin  (cytosol)
   Genes: SEED_fig_6666666_304704_peg_2398

Respiration
1. Polyphosphate kinase (PPK2r)
   ATP + Diphosphate → ADP + Inorganic triphosphate  (cytosol)
   Genes: SEED_fig_6666666_304704_peg_150 or SEED_fig_6666666_304704_peg_155
2. Polyphosphate kinase (PPKr)
   ATP + Phosphate → ADP + Diphosphate  (cytosol)
   Genes: SEED_fig_6666666_304704_peg_150 or SEED_fig_6666666_304704_peg_155

Putative Transporters
1. 3-phenylpropionate transport via proton symport, reversible (PPPNt2r)
   H+ [extracellular space] + Phenylpropanoate [extracellular space] ⇌ H+ [cytosol] + Phenylpropanoate [cytosol]
   Genes: SEED_fig_6666666_304704_peg_1240

Vitamin B6 metabolism
1. Pyridoxine oxidase (PYDXNO), EC 1.4.3.5
   O2 + Pyridoxine → Hydrogen peroxide + Pyridoxal  (cytosol)
   Genes: SEED_fig_6666666_304704_peg_2230

Carbon fixation
1. Ribulose-bisphosphate carboxylase (RBCh), EC 4.1.1.39
   O2 + D-Ribulose 1,5-bisphosphate → 2-Phosphoglycolate + 3-Phospho-D-glycerate + 2 H+  (cytosol)

PEP-dependent transporter
1. D-sorbitol transport via PEP:Pyr PTS (SBTpts)
   Phosphoenolpyruvate [cytosol] + D-Sorbitol [extracellular space] → Pyruvate [cytosol] + D-Sorbitol 6-phosphate [cytosol]
   Genes: SEED_fig_6666666_304704_peg_271 and SEED_fig_6666666_304704_peg_272

Secondary transporters
1. D sorbitol transport in via proton symport (SBTt2)
   H+ [extracellular space] + D-Sorbitol [extracellular space] → H+ [cytosol] + D-Sorbitol [cytosol]

Alanine, aspartate and glutamate metabolism
1. Serine-pyruvate aminotransferase (SPTc), EC 2.6.1.51
   Pyruvate + L-Serine ⇌ L-Alanine + Hydroxypyruvate  (cytosol)
   Genes: SEED_fig_6666666_304704_peg_3415

Lipopolysaccharide biosynthesis
1. DTDP-4-dehydrorhamnose reductase (TDPDRRr), EC 1.1.1.133
   DTDP-L-rhamnose + Nicotinamide adenine dinucleotide phosphate ⇌ DTDP-4-dehydro-6-deoxy-L-mannose + H+ + Nicotinamide adenine dinucleotide phosphate - reduced  (cytosol)

Cofactor and Prosthetic Group Metabolism
1. Hydrogen peroxide reductase (thioredoxin) (THIORDXi), EC 1.11.1.16
   Hydrogen peroxide + Reduced thioredoxin → 2 H2O + Oxidized thioredoxin  (cytosol)
   Genes: (SEED_fig_6666666_304704_peg_1839 and SEED_fig_6666666_304704_peg_3525) or (SEED_fig_6666666_304704_peg_2304 and SEED_fig_6666666_304704_peg_3525)

Tryptophan metabolism
1. Tryptophan transaminase (TRPTA), EC 2.6.1.27
   2-Oxoglutarate + L-Tryptophan ⇌ L-Glutamate + Indolepyruvate  (cytosol)
   Genes: SEED_fig_6666666_304704_peg_2908 or SEED_fig_6666666_304704_peg_34

Transport, ABC system
1. Urea transport via ABC system (periplasm) (UREAabcpp)
   ATP [cytosol] + H2O [cytosol] + Urea [periplasm] → ADP [cytosol] + H+ [cytosol] + Phosphate [cytosol] + Urea [cytosol]
   Genes: SEED_fig_6666666_304704_peg_368

Nucleotides and nucleic acids
1. Uricase (URIC), EC 1.7.3.3
   2 H2O + O2 + Urate → Allantoin + CO2 + Hydrogen peroxide  (cytosol)
   Genes: SEED_fig_6666666_304704_peg_486 or SEED_fig_6666666_304704_peg_509